# Cardiolipin Biosynthesis CL(20:4(5Z,8Z,11Z,14Z)/18:1(9Z)/20:4(5Z,8Z,11Z,14Z)/22:5(7Z,10Z,13Z,16Z,19Z)) (SMP0072080, PW073096)

Organism: Mus musculus
Category: Metabolic

## Description
Cardiolipin (CL) is an important component of the inner mitochondrial membrane where it constitutes about 20% of the total lipid composition. It is essential for the optimal function of numerous enzymes that are involved in mitochondrial energy metabolism (Wikipedia). Cardiolipin biosynthesis occurs mainly in the mitochondria, but there also exists an alternative synthesis route for CDP-diacylglycerol that takes place in the endoplasmic reticulum. This second route may supplement this pathway. All membrane-localized enzymes are coloured dark green in the image. First, dihydroxyacetone phosphate (or glycerone phosphate) from glycolysis is used by the cytosolic enzyme glycerol-3-phosphate dehydrogenase [NAD(+)] to synthesize sn-glycerol 3-phosphate. Second, the mitochondrial outer membrane enzyme glycerol-3-phosphate acyltransferase esterifies an acyl-group to the sn-1 position of sn-glycerol 3-phosphate to form 1-acyl-sn-glycerol 3-phosphate (lysophosphatidic acid or LPA). Third, the enzyme 1-acyl-sn-glycerol-3-phosphate acyltransferase converts LPA into phosphatidic acid (PA or 1,2-diacyl-sn-glycerol 3-phosphate) by esterifying an acyl-group to the sn-2 position of the glycerol backbone. PA is then transferred to the inner mitochondrial membrane to continue cardiolipin synthesis. Fourth, magnesium-dependent phosphatidate cytidylyltransferase catalyzes the conversion of PA into CDP-diacylglycerol. Fifth, CDP-diacylglycerol--glycerol-3-phosphate 3-phosphatidyltransferase synthesizes phosphatidylglycerophosphate (PGP). Sixth, phosphatidylglycerophosphatase and protein-tyrosine phosphatase dephosphorylates PGP to form phosphatidylglycerol (PG). Last, cardiolipin synthase catalyzes the synthesis of cardiolipin by transferring a phosphatidyl group from a second CDP-diacylglycerol to PG. It requires a divalent metal cation cofactor.

## Reactions and transport
1. NADH + Dihydroxyacetone phosphate + Hydrogen Ion => NAD + Glycerol 3-phosphate; catalyst: Glycerol-3-phosphate dehydrogenase [NAD(+)], cytoplasmic (Gpd1)
2. Arachidonyl-CoA + Glycerol 3-phosphate => Coenzyme A + LPA(20:4(5Z,8Z,11Z,14Z)/0:0); catalyst: Glycerol-3-phosphate acyltransferase 1, mitochondrial (Gpam)
3. LPA(20:4(5Z,8Z,11Z,14Z)/0:0) + Oleoyl-CoA => Coenzyme A + PA(20:4(5Z,8Z,11Z,14Z)/18:1(9Z)); catalyst: 1-acyl-sn-glycerol-3-phosphate acyltransferase epsilon (Agpat5)
4. Transport: PA(20:4(5Z,8Z,11Z,14Z)/18:1(9Z)) [Mitochondrial Outer Membrane] => PA(20:4(5Z,8Z,11Z,14Z)/18:1(9Z)) [Mitochondrial Inner Membrane]
5. PA(20:4(5Z,8Z,11Z,14Z)/18:1(9Z)) + Cytidine triphosphate => CDP-DG(20:4(5Z,8Z,11Z,14Z)/18:1(9Z)) + Pyrophosphate; catalyst: Phosphatidate cytidylyltransferase 2 (Cds2); EC 2.7.7.41
6. CDP-DG(20:4(5Z,8Z,11Z,14Z)/18:1(9Z)) + Glycerol 3-phosphate => Cytidine monophosphate + PGP(20:4(5Z,8Z,11Z,14Z)/18:1(9Z)); catalyst: CDP-diacylglycerol--glycerol-3-phosphate 3-phosphatidyltransferase, mitochondrial (Pgs1); EC 2.7.8.5
7. Water + PGP(20:4(5Z,8Z,11Z,14Z)/18:1(9Z)) => Phosphate + PG(20:4(5Z,8Z,11Z,14Z)/18:1(9Z)); catalyst: Phosphatidylglycerophosphatase and protein-tyrosine phosphatase 1 (Ptpmt1)
8. CDP-DG(20:4(5Z,8Z,11Z,14Z)/22:5(7Z,10Z,13Z,16Z,19Z)) + PG(20:4(5Z,8Z,11Z,14Z)/18:1(9Z)) => Cytidine monophosphate + CL(20:4(5Z,8Z,11Z,14Z)/18:1(9Z)/20:4(5Z,8Z,11Z,14Z)/22:5(7Z,10Z,13Z,16Z,19Z)); catalyst: Cardiolipin synthase (CMP-forming) (Crls1)

## Linked pathways
Glycolysis via Dihydroxyacetone phosphate

## Proteins
Glycerol-3-phosphate acyltransferase 1, mitochondrial (Gpam, Q61586); Phosphatidylglycerophosphatase and protein-tyrosine phosphatase 1 (Ptpmt1, Q66GT5); CDP-diacylglycerol--glycerol-3-phosphate 3-phosphatidyltransferase, mitochondrial (Pgs1, Q8BHF7); Phosphatidate cytidylyltransferase 2 (Cds2, Q99L43); 1-acyl-sn-glycerol-3-phosphate acyltransferase epsilon (Agpat5, Q9D1E8); Cardiolipin synthase (CMP-forming) (Crls1, Q80ZM8); Glycerol-3-phosphate dehydrogenase [NAD(+)], cytoplasmic (Gpd1, P13707)

## Metabolites
Arachidonyl-CoA; CDP-DG(20:4(5Z,8Z,11Z,14Z)/18:1(9Z)); CDP-DG(20:4(5Z,8Z,11Z,14Z)/22:5(7Z,10Z,13Z,16Z,19Z)); CL(20:4(5Z,8Z,11Z,14Z)/18:1(9Z)/20:4(5Z,8Z,11Z,14Z)/22:5(7Z,10Z,13Z,16Z,19Z)); Coenzyme A; Cytidine monophosphate; Cytidine triphosphate; Dihydroxyacetone phosphate; Glycerol 3-phosphate; Hydrogen Ion; LPA(20:4(5Z,8Z,11Z,14Z)/0:0); NAD; NADH; Oleoyl-CoA; PA(20:4(5Z,8Z,11Z,14Z)/18:1(9Z)); PG(20:4(5Z,8Z,11Z,14Z)/18:1(9Z)); PGP(20:4(5Z,8Z,11Z,14Z)/18:1(9Z)); Phosphate; Pyrophosphate; Water